Path2Models BMID000000140972: Reactions with no subsystem (part 10 of 10)
Organism: Cupriavidus necator (strain ATCC 43291 / DSM 13513 / N-1)
1168 reactions and 1462 genes.

reaction | equation | compartment | EC | gene rule | PMID
MNXR19906_i | cleaved repressor LexA <=> repressor LexA | intracellular | 3.4.21.88 | MetaCyc_GH0Z_2187_MONOMER | -
MNXR20312_i | a protein with oxidized disulfide bonds <=> a protein with reduced sulfide groups | intracellular | - | MetaCyc_GH0Z_5964_MONOMER | -
MNXR24206_i | an insertion sequence element IS30 <=> an insertion sequence IS30 with integrated transposon | intracellular | 2.7.7.- | MetaCyc_GH0Z_7701_MONOMER or MetaCyc_GH0Z_7708_MONOMER or MetaCyc_GH0Z_6343_MONOMER or MetaCyc_GH0Z_6351_MONOMER or MetaCyc_GH0Z_6381_MONOMER or MetaCyc_GH0Z_6384_MONOMER or MetaCyc_GH0Z_6457_MONOMER or MetaCyc_GH0Z_6482_MONOMER or MetaCyc_GH0Z_6499_MONOMER or MetaCyc_GH0Z_6502_MONOMER or MetaCyc_GH0Z_6615_MONOMER or MetaCyc_GH0Z_6620_MONOMER or MetaCyc_GH0Z_6643_MONOMER or MetaCyc_GH0Z_6691_MONOMER or MetaCyc_GH0Z_6775_MONOMER or MetaCyc_GH0Z_6881_MONOMER or MetaCyc_GH0Z_6884_MONOMER or MetaCyc_GH0Z_6885_MONOMER or MetaCyc_GH0Z_7000_MONOMER or MetaCyc_GH0Z_7113_MONOMER or MetaCyc_GH0Z_7114_MONOMER or MetaCyc_GH0Z_7174_MONOMER or MetaCyc_GH0Z_7204_MONOMER or MetaCyc_GH0Z_7285_MONOMER or MetaCyc_GH0Z_7286_MONOMER or MetaCyc_GH0Z_7362_MONOMER or MetaCyc_GH0Z_4053_MONOMER or MetaCyc_GH0Z_4122_MONOMER or MetaCyc_GH0Z_4123_MONOMER or MetaCyc_GH0Z_4674_MONOMER or MetaCyc_GH0Z_5061_MONOMER or MetaCyc_GH0Z_5717_MONOMER or MetaCyc_GH0Z_680_MONOMER or MetaCyc_GH0Z_1252_MONOMER or MetaCyc_GH0Z_1268_MONOMER or MetaCyc_GH0Z_1578_MONOMER or MetaCyc_GH0Z_2838_MONOMER or MetaCyc_GH0Z_2981_MONOMER or MetaCyc_GH0Z_3373_MONOMER | -
MNXR61477_i | H2O + an (S)-2-haloacid <=> (R)-2-hydroxyacid + halide | intracellular | 3.8.1.10, 3.8.1.2 | MetaCyc_GH0Z_199_MONOMER or MetaCyc_GH0Z_1718_MONOMER or MetaCyc_GH0Z_2127_MONOMER | -
MNXR37147_i | glycolate + halide <=> a haloacetate + H2O | intracellular | 3.8.1.3 | MetaCyc_GH0Z_187_MONOMER | -
MNXR63871_i | ADP + single-stranded DNA + phosphate <=> a supercoiled duplex DNA + ATP | intracellular | - | MetaCyc_GH0Z_6002_MONOMER or MetaCyc_GH0Z_3327_MONOMER | -
MNXR24228_i | GlcNAc-1,6-anhMurNAc-L-Ala-γ-D-Glu-DAP-D-Ala + H2O <=> N-acetyl-β-D-glucosamine(anhydrous)-N-acetylmuramate + L-alanyl-gamma-D-glutamyl-meso-diaminopimelate-D-alanine | intracellular | 3.5.1.28 | MetaCyc_GH0Z_623_MONOMER or MetaCyc_GH0Z_3169_MONOMER | -
MNXR63890_i | N-acetyl-beta-D-glucosamine + 1,6-anhydro-N-acetyl-beta-muramate <=> N-acetyl-β-D-glucosamine(anhydrous)-N-acetylmuramate + H2O | intracellular | 3.2.1.52 | MetaCyc_GH0Z_2434_MONOMER | -
MNXR26737_i | H2O + L-alanyl-gamma-D-glutamyl-meso-diaminopimelate-D-alanine <=> L-alanyl-gamma-D-glutamyl-meso-diaminopimelate + D-alanine zwitterion | intracellular | 3.4.17.13 | MetaCyc_GH0Z_1900_MONOMER | -
MNXR19855_i | D-alanine zwitterion + N-Acetyl-D-glucosaminyl-N-acetylmuramoyl-L-Ala-D-glutamyl-6-carboxy-L-lysine <=> N-Acetyl-D-glucosaminyl-N-acetylmuramoyl-L-Ala-D-glutamyl-6-carboxy-L-lysyl-D-alanine + H2O | intracellular | 3.4.17.13 | MetaCyc_GH0Z_1900_MONOMER | -
MNXR62358_i | H(+) + a peptidoglycan with D,D cross-link (E. faecium) + 4 D-alanine zwitterion + Undecaprenyl diphosphate <=> 2 a peptidoglycan dimer (E. faeciums) + 3 H2O | intracellular | 3.4.16.4 | MetaCyc_GH0Z_602_MONOMER or MetaCyc_GH0Z_314_MONOMER | -
MNXR62357_i | H(+) + a peptidoglycan dimer (E. faeciums) + Undecaprenyl diphosphate <=> 2 N-acetylmuramoyl-L-alanyl-D-isoglutaminyl-N-(β-D-asparaginyl)-L-lysyl-D-alanyl-D-alanine-diphosphoundecaprenyl-N-acetylglucosamine | intracellular | 2.4.1.129 | MetaCyc_GH0Z_3217_MONOMER | -
MNXR62348_i | a peptidoglycan dimer (meso-diaminopimelate containing) + 2 H2O <=> a peptidoglycan with D,D cross-links (meso-diaminopimelate containing) + 2 D-alanine zwitterion + Undecaprenyl diphosphate | intracellular | 3.4.16.4 | MetaCyc_GH0Z_602_MONOMER or MetaCyc_GH0Z_314_MONOMER | -
MNXR62278_i | H(+) + a peptidoglycan with D,D cross-link (S. aureus) + 4 D-alanine zwitterion + Undecaprenyl diphosphate <=> 2 a peptidoglycan dimer (S. aureus) + 3 H2O | intracellular | 3.4.16.4 | MetaCyc_GH0Z_602_MONOMER or MetaCyc_GH0Z_314_MONOMER | -
MNXR62347_i | H(+) + a peptidoglycan dimer (S. aureus) + Undecaprenyl diphosphate <=> 2 undecaprenyldiphospho-N-acetyl-(N-acetylglucosaminyl)muramoyl-L-alanyl-D-isoglutaminyl-(glycyl)5-L-lysyl-D-alanyl-D-alanine | intracellular | 2.4.1.129 | MetaCyc_GH0Z_3217_MONOMER | -
MNXR19851_i | D-alanine zwitterion + a N-acetylglucosamine--N-acetylmuramyl-(tetrapeptide) pyrophosphoryl-undecaprenol <=> a lipid II + H2O | intracellular | 3.4.16.4 | MetaCyc_GH0Z_602_MONOMER or MetaCyc_GH0Z_314_MONOMER | -
MNXR21182_i | 4 H2O + 2 a peptidoglycan dimer (mycobacteria) <=> H(+) + a peptidoglycan with D,D cross-links (mycobacteria) + 4 D-alanine zwitterion + ω, mono-trans,octa-cis-decaprenyl diphosphate | intracellular | - | - | -
MNXR21372_i | H(+) + ω, mono-trans,octa-cis-decaprenyl diphosphate + a peptidoglycan dimer (mycobacteria) <=> 2 N-acetylglucosamine--N-acetylmuramyl-(pentapeptide) pyrophosphoryl-decaprenol | intracellular | 2.4.1.- | - | -
MNXR21181_i | 4 H2O + 2 a peptidoglycan dimer (mycobacteria) <=> H(+) + a peptidoglycan with L,D cross-links (mycobacteria) + 4 D-alanine zwitterion + ω, mono-trans,octa-cis-decaprenyl diphosphate | intracellular | - | - | -
MNXR60968_i: UDP-N-acetylmuramoyl-L-alanyl-D-glutamyl-6-carboxy-L-lysyl-D-alanyl-D-alanine carboxypeptidase | D-alanine zwitterion + UDP-N-acetylmuramoyl-L-alanyl-D-glutamyl-meso-2,6-diaminoheptanedioate-D-alanine(4-) <=> UDP-N-acetylmuramoyl-L-alanyl-D-glutamyl-6-carboxy-L-lysyl-D-alanyl-D-alanine + H2O | intracellular | 3.4.17.8 | MetaCyc_GH0Z_602_MONOMER | -
MNXR35070_i | D-alanine zwitterion + UDP-N-acetylmuramoyl-L-alanyl-γ-D-glutamyl-L-lysyl-D-alanine <=> UDP-N-acetylmuramoyl-L-alanyl-gamma-D-glutamyl-L-lysyl-D-alanyl-D-alanine(3-) + H2O | intracellular | 3.4.17.14 | MetaCyc_GH0Z_602_MONOMER | -
MNXR26369_i | H(+) + UDP-N-acetylmuramoyl-L-alanyl-gamma-D-glutamyl-L-lysyl-D-alanyl-D-alanine(3-) + ADP + phosphate <=> ATP + D-alanyl-D-alanine + UDP-N-acetylmuramoyl-L-alanyl-D-gamma-glutamyl-L-lysine(3-) | intracellular | 6.3.2.10 | MetaCyc_GH0Z_3215_MONOMER | -
MNXR49867_i | peptidoglycan tetrapeptide, glycan chain 1 + peptidoglycan tetrapeptide, glycan chain 2 <=> peptidoglycan DAP-DAP crosslink + D-alanine zwitterion | intracellular | - | MetaCyc_GH0Z_559_MONOMER | -
MNXR61525_i | undecaprenyldiphosphonato-N-acetyl-(N-acetylglucosaminyl)muramoyl-L-alanyl-gamma-D-glutamyl-L-lysyl-D-alanyl-D-alanine + peptidoglycan <=> peptidoglycan + Undecaprenyl diphosphate | intracellular | 2.4.1.129 | MetaCyc_GH0Z_3217_MONOMER | -
MNXR61699_i | H2O + peptidoglycan <=> N-acetyl-D-glucosamine + a peptidoglycan with cleaved N-acetyl-glucosamine | intracellular | 3.2.1.17 | MetaCyc_GH0Z_1360_MONOMER | -
MNXR62645_i | H2O + beta-D-GlcpNAc-(1->4)-beta-D-GlcpNAc-(1->4)-beta-D-GlcpNAc <=> N-acetyl-D-glucosamine + N,N'-diacetylchitobiose | intracellular | 3.2.1.52 | MetaCyc_GH0Z_2434_MONOMER | -
MNXR63920_i | H(+) + a peptidoglycan dimer (meso-diaminopimelate containing) + Undecaprenyl diphosphate <=> 2 N-acetylmuramoyl-L-alanyl-D-glutamyl-meso-2,6-diaminopimelyl-D-alanyl-D-alanine-diphosphoundecaprenyl-N-acetylglucosamine | intracellular | 2.4.1.129 | MetaCyc_GH0Z_3116_MONOMER or MetaCyc_GH0Z_3217_MONOMER | -
MNXR62355_i | H(+) + a peptidoglycan dimer (tetrapeptide) + Undecaprenyl diphosphate <=> 2 N-acetylmuramoyl-L-alanyl-D-isoglutaminyl-N-(β-D-asparaginyl)-L-lysyl-D-alanine-diphosphoundecaprenyl-N-acetylglucosamine | intracellular | 2.4.1.129 | MetaCyc_GH0Z_3217_MONOMER | -
MNXR24217_i | a peptidoglycan polymer <=> a peptidoglycan polymer with GlcNAc end + a peptidoglycan polymer with 1,6-anhydromuropeptide end | intracellular | 3.2.1.- | MetaCyc_GH0Z_702_MONOMER or MetaCyc_GH0Z_821_MONOMER or MetaCyc_GH0Z_2372_MONOMER or MetaCyc_GH0Z_3252_MONOMER | -
MNXR6733_i: 1,8-Diazacyclotetradecane-2,9-dione lactamhydrolase | H2O + 1,8-diazacyclotetradecane-2,9-dione <=> N-(6-aminohexanoyl)-6-aminohexanoic acid zwitterion | intracellular | 3.5.2.12 | MetaCyc_GH0Z_4065_MONOMER | -
MNXR587_i: N-(6-aminohexanoyl)-6-aminohexanoate amidohydrolase | H2O + N-(6-aminohexanoyl)-6-aminohexanoic acid zwitterion <=> 2 6-aminohexanoic acid zwitterion | intracellular | 3.5.1.46 | MetaCyc_GH0Z_4522_MONOMER | -
MNXR61838_i | ATP + double-stranded DNA <=> a negatively supercoiled DNA + ADP + phosphate | intracellular | 5.99.1.3 | MetaCyc_GH0Z_3_MONOMER or MetaCyc_GH0Z_801_MONOMER | -
MNXR20040_i | a negatively supercoiled DNA <=> a relaxed DNA | intracellular | 5.99.1.2 | MetaCyc_GH0Z_2557_MONOMER or MetaCyc_GH0Z_2559_MONOMER or MetaCyc_GH0Z_3655_MONOMER | -
MNXR15580_i: (S)-4-Hydroxymandelate racemase | (S)-4-hydroxymandelate <=> (R)-4-hydroxymandelate | intracellular | 5.1.2.2 | MetaCyc_GH0Z_6972_MONOMER or MetaCyc_GH0Z_2060_MONOMER | -
MNXR62919_i | H2O + phosphatidylglycerophosphate (1-octadecenoyl(9Z), 2-palmitoyl) <=> phosphate + 1-18:1-2-16:0-phosphatidylglycerol | intracellular | 3.1.3.27 | - | -
MNXR12826_i | H2O + folate <=> 4-\{[(2-amino-4-hydroxypteridin-6-yl)methyl]amino\}benzoate + glutamate(1-) | intracellular | 3.4.17.11 | MetaCyc_GH0Z_4757_MONOMER or MetaCyc_GH0Z_5672_MONOMER | -
MNXR36219_i | 2'-deoxynucleoside 5'-phosphate (0) + ADP <=> ATP + deoxyribonucleoside | intracellular | 2.7.1.145 | MetaCyc_GH0Z_3039_MONOMER | -
MNXR10991_i | H(+) + N-carbamoylglycine <=> hydantoin + H2O | intracellular | 3.5.2.2 | MetaCyc_GH0Z_7005_MONOMER or MetaCyc_GH0Z_65_MONOMER or MetaCyc_GH0Z_3031_MONOMER | -
MNXR20567_i | H(+) + N-acetyl-D-glucosamine 6-phosphate + ADP <=> N-acetyl-beta-D-glucosamine + ATP | intracellular | 2.7.1.59 | - | -
MNXR9193_i | a tRNA pseudouridine32 <=> a tRNA uridine32 | intracellular | 5.4.99.28 | MetaCyc_GH0Z_1462_MONOMER or MetaCyc_GH0Z_3013_MONOMER | -
MNXR9197_i | a 23S rRNA pseudouridine2457 <=> a 23S rRNA uridine2457 | intracellular | 5.4.99.20 | MetaCyc_GH0Z_1462_MONOMER or MetaCyc_GH0Z_3013_MONOMER | -
MNXR9199_i | a pseudouridine2605 in 23S rRNA <=> a 23S rRNA uridine2605 | intracellular | 5.4.99.22 | MetaCyc_GH0Z_1462_MONOMER or MetaCyc_GH0Z_2218_MONOMER or MetaCyc_GH0Z_3013_MONOMER | -
MNXR21745_i | a 23S rRNA pseudouridine955/2504/2580 <=> a 23S rRNA uridine955/2504/2580 | intracellular | 5.4.99.24 | MetaCyc_GH0Z_1462_MONOMER or MetaCyc_GH0Z_2462_MONOMER or MetaCyc_GH0Z_3013_MONOMER | -
MNXR9198_i | a 23S rRNA pseudouridine2604 <=> a uridine2604 in 23S rRNA | intracellular | 5.4.99.21 | MetaCyc_GH0Z_1462_MONOMER or MetaCyc_GH0Z_3013_MONOMER | -
MNXR21744_i | a 23S rRNA pseudouridine1911/1915/1917 <=> a 23S rRNA uridine1911/1915/1917 | intracellular | 5.4.99.23 | MetaCyc_GH0Z_1462_MONOMER or MetaCyc_GH0Z_3013_MONOMER | -
MNXR11325_i | H(+) + GMP(3-) + adenosylcobalamin 5'-phosphate <=> adenosylcobinamide-GDP + alpha-ribazole 5'-phosphate(2-) | intracellular | 2.7.8.26 | MetaCyc_GH0Z_2917_MONOMER | -
MNXR19561_i | H(+) + ADP + a protein-L-tyrosine phosphate <=> ATP + a [protein]-L-tyrosine | intracellular | 2.7.10.1, 2.7.10.2 | MetaCyc_GH0Z_3712_MONOMER or MetaCyc_GH0Z_3714_MONOMER or MetaCyc_GH0Z_5096_MONOMER | -
MNXR20666_i | H2O + a protein-L-tyrosine phosphate <=> a [protein]-L-tyrosine + phosphate | intracellular | 3.1.3.48 | MetaCyc_GH0Z_656_MONOMER or MetaCyc_GH0Z_1098_MONOMER or MetaCyc_GH0Z_2095_MONOMER or MetaCyc_GH0Z_3715_MONOMER or MetaCyc_GH0Z_5097_MONOMER | -
MNXR9196_i | a 16S rRNA pseudouridine516 <=> a 16S rRNA uridine516 | intracellular | 5.4.99.19 | MetaCyc_GH0Z_2867_MONOMER | -
MNXR32942_i | aldehydo-D-xylose <=> D-xylulose | intracellular | 5.3.1.5 | MetaCyc_GH0Z_2834_MONOMER | -
MNXR5372_i | H(+) + D-xylulose 5-phosphate(2-) + ADP <=> ATP + D-xylulose | intracellular | 2.7.1.17 | MetaCyc_GH0Z_2392_MONOMER | -
MNXR20621_i | 2 H2O + 2 a phenoxyl radical of a phenolic donor <=> a phenolic donor + hydrogen peroxide | intracellular | 1.11.1.7 | MetaCyc_GH0Z_4611_MONOMER | -
MNXR62102_i | ATP + cob(I)yrinate a,c-diamide <=> adenosylcob(III)yrinate a,c-diamide + triphosphate(4-) | intracellular | 2.5.1.17 | MetaCyc_GH0Z_2919_MONOMER or MetaCyc_GH0Z_3046_MONOMER | -
MNXR19655_i | DNA combined with exogenous DNA to form a recombinational junction <=> resolution of recombinational junction formation of two intact strands | intracellular | 3.1.22.4 | MetaCyc_GH0Z_2865_MONOMER or MetaCyc_GH0Z_522_MONOMER | -
MNXR726_i: ATP:1,6-anhydro-N-acetylmuramate 6-phosphotransferase | H2O + 1,6-anhydro-N-acetyl-beta-muramate + ATP <=> H(+) + N-acetyl-beta-muramate 6-phosphate + ADP | intracellular | 2.7.1.170 | MetaCyc_GH0Z_510_MONOMER | -
MNXR63873_i | single-stranded DNA <=> a short RNA Segment | intracellular | 2.7.7.- | MetaCyc_GH0Z_2623_MONOMER | -
MNXR23441_i | 6 H(+) + 5-hydroxy-6-methylpyridine-3,4-dicarboxylate <=> 5-formyl-3-hydroxy-2-methylpyidine-4-carboxylate + H2O | intracellular | - | - | -
MNXR23442_i | H(+) + 4-pyridoxate <=> 5-formyl-3-hydroxy-2-methylpyidine-4-carboxylate | intracellular | - | - | -
MNXR24122_i | DNA containing a base with lesion + H2O <=> base with lesion + a DNA containing abasic site | intracellular | 3.2.2.28 | MetaCyc_GH0Z_2541_MONOMER | -
MNXR20028_i | a 3'-terminal unsaturated sugar + a 5'-phosphopolynucleotide <=> a DNA containing abasic site | intracellular | 4.2.99.18 | MetaCyc_GH0Z_1089_MONOMER | -
MNXR24434_i | trehalose-trans-methoxy-mono-mycolate + phosphate <=> 6-O-trans-methoxy-mycolyl-trehalose-6-phosphate + H2O | intracellular | 3.1.3.12 | MetaCyc_GH0Z_449_MONOMER | -
MNXR24433_i | trehalose-cis-methoxy-mono-mycolate + phosphate <=> 6-O-cis-methoxy-mycolyl-trehalose-6-phosphate + H2O | intracellular | 3.1.3.12 | MetaCyc_GH0Z_449_MONOMER | -
MNXR24436_i | trehalose-trans-keto-mono-mycolate + phosphate <=> 6-O-trans-keto-mycolyl-trehalose-6-phosphate + H2O | intracellular | 3.1.3.12 | MetaCyc_GH0Z_449_MONOMER | -
MNXR24432_i | alpha,alpha'-trehalose 6-mycolate + phosphate <=> 6-O-mycolyl-trehalose-6-phosphate + H2O | intracellular | 3.1.3.12 | MetaCyc_GH0Z_449_MONOMER | -
MNXR20792_i | (S)-4,5-dihydroxypentane-2,3-dione <=> (2S,4S)-2-methyl-2,4-dihydroxydihydrofuran-3-one | intracellular | - | - | -
MNXR20794_i | H2O + (2S,4S)-2-methyl-2,4-dihydroxydihydrofuran-3-one <=> (2S,4S)-2-methyl-2,3,3,4-tetrahydroxytetrahydrofuran | intracellular | - | - | -
MNXR24435_i | trehalose-cis-keto-mono-mycolate + phosphate <=> 6-O-cis-keto-mycolyl-trehalose-6-phosphate + H2O | intracellular | 3.1.3.12 | MetaCyc_GH0Z_449_MONOMER | -
MNXR56106_i | H(+) + picolinate + H2O <=> 2-aminomuconic 6-semialdehyde | intracellular | - | - | -
MNXR20373_i | H(+) + alpha-D-galactose 1-phosphate(2-) + ADP <=> ATP + alpha-D-galactose | intracellular | 2.7.1.6 | - | -
MNXR8754_i | beta-D-galactose <=> alpha-D-galactose | intracellular | 5.1.3.3, 5.1.3.- | MetaCyc_GH0Z_2800_MONOMER or MetaCyc_GH0Z_2762_MONOMER | -
MNXR24096_i | H(+) + 3-isopropenyl-6-oxoheptanoate <=> 7-hydroxy-4-isopropenyl-7-methyloxepan-2-one | intracellular | 1.14.13.105 | - | -
MNXR300_i: D-arabinose-5-phosphate aldose-ketose-isomerase | D-arabinose 5-phosphate <=> D-ribulose 5-phosphate(2-) | intracellular | 5.3.1.13 | MetaCyc_GH0Z_408_MONOMER | -
MNXR62124_i | (S)-4,5-dihydroxypentane-2,3-dione <=> (2R,4S)-2-methyl-2,4-dihydroxydihydrofuran-3-one | intracellular | - | - | -
MNXR62125_i | H2O + (2R,4S)-2-methyl-2,4-dihydroxydihydrofuran-3-one <=> (2R,4S)-2-methyltetrahydrofuran-2,3,3,4-tetrol | intracellular | - | - | -
MNXR24194_i | a DNA segment <=> a DNA segment in reverse orientation | intracellular | 5.99.1.- | MetaCyc_GH0Z_7576_MONOMER or MetaCyc_GH0Z_7728_MONOMER or MetaCyc_GH0Z_7855_MONOMER or MetaCyc_GH0Z_6400_MONOMER or MetaCyc_GH0Z_6412_MONOMER or MetaCyc_GH0Z_6485_MONOMER or MetaCyc_GH0Z_6489_MONOMER or MetaCyc_GH0Z_6519_MONOMER or MetaCyc_GH0Z_6993_MONOMER or MetaCyc_GH0Z_3706_MONOMER or MetaCyc_GH0Z_3915_MONOMER or MetaCyc_GH0Z_419_MONOMER or MetaCyc_GH0Z_566_MONOMER or MetaCyc_GH0Z_1814_MONOMER or MetaCyc_GH0Z_2303_MONOMER | -
MNXR9339_i | H2O + adenosylcobalamin 5'-phosphate <=> adenosylcobalamin + phosphate | intracellular | 3.1.3.73 | MetaCyc_GH0Z_2916_MONOMER | -
MNXR24139_i | an AP(apurinic or apyrimidinic) site created by glycosylic bond cleavage <=> a damaged DNA (purine or pyrimidine) | intracellular | 3.2.2.23 | MetaCyc_GH0Z_394_MONOMER | -
MNXR61842_i | H(+) + adenosylcobinamide + ADP + phosphate <=> 1-amino-propan-2-ol + ATP + adenosylcobyrate | intracellular | 6.3.1.10 | MetaCyc_GH0Z_2913_MONOMER | -
MNXR61951_i | H(+) + dTDP + alpha-D-FucNAc4-(1->4)-beta-D-ManNAcA-(1->4)-D-GlcNAc-undecaprenyl diphosphate <=> beta-D-ManNAcA-(1->4)-alpha-D-GlcNAc-1-diphospho-ditrans,octacis-undecaprenol + dTDP-4-acetamido-4,6-dideoxy-D-galactose | intracellular | 2.4.1.- | - | -
MNXR20547_i | 5-methyl-5,6,7,8-tetrahydromethanopterin + an oxidized factor F420 <=> a reduced cofactor F420 + 5,10-methylenetetrahydromethanopterin(3-) | intracellular | 1.5.99.11 | MetaCyc_GH0Z_3826_MONOMER or MetaCyc_GH0Z_4279_MONOMER | -
MNXR62778_i | H(+) + H2O + N-methylmyosmine <=> H(+) + pseudooxynicotine | intracellular | - | - | -
MNXR24195_i | 2 H(+) + N-ethylmaleimide <=> N-ethylsuccinimide | intracellular | 1.-.-.- | MetaCyc_GH0Z_6185_MONOMER or MetaCyc_GH0Z_6460_MONOMER or MetaCyc_GH0Z_7441_MONOMER or MetaCyc_GH0Z_7458_MONOMER or MetaCyc_GH0Z_7485_MONOMER or MetaCyc_GH0Z_3981_MONOMER or MetaCyc_GH0Z_5770_MONOMER or MetaCyc_GH0Z_5814_MONOMER or MetaCyc_GH0Z_1705_MONOMER or MetaCyc_GH0Z_2107_MONOMER | -
MNXR24324_i | AMP + RNase II substrate with no poly-A tail <=> RNase II poly-A substrate mRNA | intracellular | 3.1.13.1 | MetaCyc_GH0Z_5959_MONOMER or MetaCyc_GH0Z_3119_MONOMER or MetaCyc_GH0Z_1296_MONOMER or MetaCyc_GH0Z_4521_MONOMER or MetaCyc_GH0Z_6161_MONOMER | -
MNXR62226_i | glycolaldehyde + 2-amino-6-(hydroxymethyl)-7,8-dihydropteridin-4-ol <=> 7,8-dihydromonapterin | intracellular | 4.1.2.25 | MetaCyc_GH0Z_256_MONOMER | -
MNXR63918_i | H2O + 3-trans,5-cis-tetradecadienoyl-CoA <=> H(+) + CoA + 3-trans,5-cis-tetradecadienoate | intracellular | 3.1.2.- | MetaCyc_GH0Z_1892_MONOMER | -
MNXR61895_i | H2O + crotonobetainyl-CoA <=> L-carnitinyl-CoA | intracellular | 4.2.1.- | MetaCyc_GH0Z_6585_MONOMER or MetaCyc_GH0Z_4553_MONOMER or MetaCyc_GH0Z_5553_MONOMER or MetaCyc_GH0Z_1871_MONOMER | -
MNXR2316_i | (6R)-5,10-methenyltetrahydrofolate + ADP + phosphate <=> (6S)-5-formyltetrahydrofolate(2-) + ATP | intracellular | 6.3.3.2 | MetaCyc_GH0Z_238_MONOMER | -
MNXR63919_i | 3-trans,5-cis-tetradecadienoyl-CoA <=> 2-trans,5-cis-tetradecadienoyl-CoA | intracellular | - | - | -
MNXR24269_i | H2O + 2-trans,5-cis-tetradecadienoyl-CoA <=> 3-hydroxy-5-cis-tetradecenoyl-CoA | intracellular | - | MetaCyc_GH0Z_6333_MONOMER or MetaCyc_GH0Z_6547_MONOMER or MetaCyc_GH0Z_7561_MONOMER or MetaCyc_GH0Z_2197_MONOMER or MetaCyc_GH0Z_2368_MONOMER or MetaCyc_GH0Z_2702_MONOMER | -
MNXR37688_i | ADP + phosphate + 4-(2'-carboxyphenyl)-4-oxobutyryl-CoA <=> CoA + 2-succinatobenzoate + ATP | intracellular | 6.2.1.26 | MetaCyc_GH0Z_4394_MONOMER | -
MNXR9911_i: R02857 | H(+) + glycolate + fluoride <=> fluoroacetate + H2O | intracellular | 3.8.1.3 | MetaCyc_GH0Z_187_MONOMER | -
MNXR20632_i | a phosphorylated isocitrate dehydrogenase + ADP <=> an isocitrate dehydrogenase + ATP | intracellular | 2.7.11.5 | MetaCyc_GH0Z_159_MONOMER | -
MNXR48726_i: (2S)-2-Methylacyl-CoA 2-epimerase | (2R)-2-methylacyl-CoA <=> (2S)-2-methylacyl-CoA | intracellular | 5.1.99.4 | MetaCyc_GH0Z_556_MONOMER or MetaCyc_GH0Z_1286_MONOMER or MetaCyc_GH0Z_6197_MONOMER or MetaCyc_GH0Z_6630_MONOMER | -
MNXR37040_i: beta-Lactamhydrolase | beta-lactam + H2O <=> a substituted β-amino acid | intracellular | 3.5.2.6 | MetaCyc_GH0Z_67_MONOMER or MetaCyc_GH0Z_2058_MONOMER or MetaCyc_GH0Z_4197_MONOMER or MetaCyc_GH0Z_4961_MONOMER or MetaCyc_GH0Z_5183_MONOMER or MetaCyc_GH0Z_5262_MONOMER | -
MNXR49853_i | H2O + peptidoglycan D-alanyl-DAP crosslink <=> peptidoglycan tetrapeptide, glycan chain 1 + peptidoglycan tetrapeptide, glycan chain 2 | intracellular | 3.4.-.- | MetaCyc_GH0Z_7509_MONOMER or MetaCyc_GH0Z_1413_MONOMER | -
RXN-14006 | S-methyl-5-thio-D-ribulose 1-phosphate(2-) <=> 1-methylthio-xylulose 5-phosphate: C6H11O7PS | intracellular | - | - | -
MNXR55552_i | H(+) + guanosine 3',5'-bis(diphosphate) + AMP <=> ATP + GDP(2-) | intracellular | 2.7.6.5 | MetaCyc_GH0Z_1328_MONOMER | -
MNXR63988_i | H2O + dGDP + an oxidized NrdH glutaredoxin-like protein <=> GDP(2-) + a reduced NrdH glutaredoxin-like protein | intracellular | 1.17.4.- | - | -
MNXR62119_i | CDP + an oxidized NrdH glutaredoxin-like protein <=> H2O + dCDP + a reduced NrdH glutaredoxin-like protein | intracellular | 1.17.4.- | - | -
MNXR63986_i | UDP + a reduced NrdH glutaredoxin-like protein <=> H2O + dUDP + an oxidized NrdH glutaredoxin-like protein | intracellular | 1.17.4.- | - | -
MNXR63987_i | H2O + dADP + an oxidized NrdH glutaredoxin-like protein <=> ADP + a reduced NrdH glutaredoxin-like protein | intracellular | 1.17.4.- | - | -
MNXR6607_i | a glycol <=> an epoxide + H2O | intracellular | 3.3.2.10 | MetaCyc_GH0Z_7330_MONOMER or MetaCyc_GH0Z_7457_MONOMER | -
MNXR48354_i | a tRNA pseudouridine38-40 <=> a tRNA uridine38-40 | intracellular | 5.4.99.12 | MetaCyc_GH0Z_2213_MONOMER or MetaCyc_GH0Z_2498_MONOMER | -
MNXR2850_i | D-galacturonate <=> D-tagaturonate | intracellular | 5.3.1.12 | - | -
MNXR61727_i | H2O + a (1→4)-β-D-xylan <=> xylotetraose | intracellular | 3.2.1.8 | MetaCyc_GH0Z_949_MONOMER | -
MNXR61705_i | H2O + xylotetraose <=> beta-D-xylose | intracellular | 3.2.1.37 | - | -
MNXR62584_i | 5-chlorohydroxyquinol + FAD <=> 5-chlorohydroxyquinone + FADH2 | intracellular | 1.3.8.- | - | -
MNXR20822_i | a (R)-3-hydroxycerotoyl-[acp] <=> a trans-hexacos-2-enoyl-[acp] + H2O | intracellular | 2.3.1.- | - | -
MNXR20475_i | H(+) + a kanamycin-3-phosphate + ADP <=> kanamycins + ATP | intracellular | 2.7.1.95 | MetaCyc_GH0Z_6546_MONOMER or MetaCyc_GH0Z_6571_MONOMER or MetaCyc_GH0Z_1043_MONOMER or MetaCyc_GH0Z_1254_MONOMER | -
MNXR24544_i | a (R)-3-hydroxylignoceroyl-[acp] <=> a trans-tetracos-2-enoyl-[acp] + H2O | intracellular | 2.3.1.- | - | -
MNXR24494_i | a (R)-3-hydroxyarachidoyl-[acp] <=> a trans-eicos-2-enoyl-[acp] + H2O | intracellular | 2.3.1.- | - | -
MNXR49336_i | peptidylproline (ω = 180) <=> peptidylproline (ω = 0) | intracellular | 5.2.1.8 | MetaCyc_GH0Z_534_MONOMER or MetaCyc_GH0Z_1157_MONOMER or MetaCyc_GH0Z_1223_MONOMER or MetaCyc_GH0Z_1224_MONOMER or MetaCyc_GH0Z_1524_MONOMER or MetaCyc_GH0Z_1544_MONOMER or MetaCyc_GH0Z_2588_MONOMER or MetaCyc_GH0Z_2680_MONOMER or MetaCyc_GH0Z_2988_MONOMER or MetaCyc_GH0Z_5846_MONOMER or MetaCyc_GH0Z_5920_MONOMER | -
MNXR37344_i | H2O + myo-inositol monophosphate <=> myo-inositol + phosphate | intracellular | 3.1.3.25 | MetaCyc_GH0Z_1219_MONOMER | -
MNXR58022_i | H2O + 1D-myo-inositol 6-phosphate(2-) <=> myo-inositol + phosphate | intracellular | 3.1.3.25 | - | -
MNXR62244_i | myo-inositol + phosphate <=> 1D-myo-inositol (5)-monophosphate + H2O | intracellular | 3.1.3.25 | - | -
MNXR63326_i | H2O + 1D-myo-inositol (2) monophosphate <=> myo-inositol + phosphate | intracellular | - | - | -
MNXR20037_i | a cis-Δ3-decenoyl-[acp] <=> a trans-Δ2-decenoyl-[acp] | intracellular | 5.3.3.14 | - | -
MNXR61929_i | cyclobutadipyrimidine <=> DNA-Adjacent-Pyrimidines | intracellular | 4.1.99.3 | MetaCyc_GH0Z_6342_MONOMER | -
MNXR62415_i | H2O + an N-acetyl-D-galactosalaminyl-[glycoprotein] <=> Polysaccharide + N-acetyl-beta-D-galactosamine | intracellular | 3.2.1.52 | MetaCyc_GH0Z_2434_MONOMER | -
MNXR64183_i | 3-oxo-Delta(4)-steroid <=> a 3-oxo-δ5-steroid | intracellular | 5.3.3.1 | MetaCyc_GH0Z_4244_MONOMER | -
MNXR22310_i | cholest-4-en-3-one <=> cholest-5-en-3-one | intracellular | 5.3.3.1 | MetaCyc_GH0Z_4244_MONOMER | -
MNXR24138_i | a DNA containing a apyrimidinic site <=> a damaged DNA pyrimidine | intracellular | 4.2.99.18 | MetaCyc_GH0Z_1089_MONOMER | -
MNXR22368_i | 3-oxo-24-ethyl-cholest-5-ene <=> 3-oxo-24-ethyl-cholest-4-ene | intracellular | 5.3.3.1 | MetaCyc_GH0Z_4244_MONOMER | -
MNXR24683_i | 17alpha-hydroxyprogesterone <=> 17alpha-hydroxypregn-5-ene-3,20-dione | intracellular | 5.3.3.1 | MetaCyc_GH0Z_4244_MONOMER | -
MNXR61645_i | double-stranded DNA <=> a 5' phosphodinucleotide + a 5'-phosphooligonucleotide | intracellular | 3.1.21.1 | MetaCyc_GH0Z_7925_MONOMER | -
MNXR24685_i | progesterone <=> pregn-5-ene-3,20-dione | intracellular | 5.3.3.1 | MetaCyc_GH0Z_4244_MONOMER | -
BIOMASS_REACTION | glycine + L-tyrosine zwitterion + L-aspartate(1-) + L-lysinium(1+) + L-threonine zwitterion + L-isoleucine zwitterion + L-leucine zwitterion + L-valine zwitterion + L-argininium(1+) + L-asparagine zwitterion + glutamate(1-) + L-glutamine zwitterion + L-proline + L-histidine zwitterion + L-alanine zwitterion + L-serine + L-cysteine zwitterion + L-methionine zwitterion + L-phenylalanine + L-tryptophan zwitterion + AMP + GMP(3-) + CMP + UMP(2-) + dAMP + dGMP(2-) + dCMP(2-) + dTMP + glycogen + ATP => ADP + phosphate + biomass | biomass | - | - | -
MNXR20341_i | H2O + long chain polyphosphate <=> long chain polyphosphate + phosphate | intracellular | 3.6.1.11 | MetaCyc_GH0Z_2345_MONOMER | -
MNXR20651_i | ATP + long chain polyphosphate <=> long chain polyphosphate + ADP | intracellular | 2.7.4.1 | MetaCyc_GH0Z_2346_MONOMER or MetaCyc_GH0Z_4672_MONOMER | -
MNXR19827_i | polypeptide <=> 2 polypeptide | intracellular | 3.4.11.-, 3.4.11.2, 3.4.21.- | MetaCyc_GH0Z_943_MONOMER | -
MNXR62024_i | H(+) + isobutyryl-CoA + FAD <=> H(+) + FADH2 + methylacrylyl-CoA | intracellular | 1.3.8.- | MetaCyc_GH0Z_4848_MONOMER | -
MNXR62052_i | a 2-deoxy-D-ribosyl-base + nucleobase <=> a 2-deoxy-D-ribosyl-base + nucleobase | intracellular | 2.4.2.6 | MetaCyc_GH0Z_669_MONOMER | -
MNXR63593_i | hydrogen peroxide + 2 Betanidin <=> betanidin quinone + 2 H2O + Betanidin | intracellular | 1.11.1.7 | MetaCyc_GH0Z_4611_MONOMER | -
MNXR59119_i: ATP:protein phosphotransferase | ATP + protein polypeptide chain <=> a phosphoprotein + ADP | intracellular | 2.7.1.13, 2.7.11.1, 2.7.11.10, 2.7.11.11, 2.7.11.12, 2.7.11.13, 2.7.11.17, 2.7.11.21, 2.7.11.22, 2.7.11.24, 2.7.11.25, 2.7.11.30, 2.7.11.8, 2.7.11.9, 2.7.12.1, 2.7.12.2 | MetaCyc_GH0Z_4347_MONOMER or MetaCyc_GH0Z_400_MONOMER or MetaCyc_GH0Z_901_MONOMER or MetaCyc_GH0Z_6675_MONOMER or MetaCyc_GH0Z_7271_MONOMER or MetaCyc_GH0Z_7284_MONOMER or MetaCyc_GH0Z_1283_MONOMER or MetaCyc_GH0Z_1284_MONOMER or MetaCyc_GH0Z_2595_MONOMER or MetaCyc_GH0Z_4395_MONOMER | -
MNXR59120_i: Phosphoprotein phosphohydrolase | H2O + a phosphoprotein <=> protein polypeptide chain + phosphate | intracellular | 3.1.3.16 | MetaCyc_GH0Z_3935_MONOMER or MetaCyc_GH0Z_2023_MONOMER or MetaCyc_GH0Z_2585_MONOMER | -
MNXR61880_i | protein polypeptide chain + Arg-tRNA(Arg) <=> tRNA(Arg) + a [protein]-L-arginine | intracellular | 2.3.2.8 | MetaCyc_GH0Z_1430_MONOMER | -